One subsystem of Results_151015_negative_control_0.25_iMM904_NADcorrected_1127_FTHFLm (tlawrence3/Tasmanian-Devil), a genome-scale metabolic model of Saccharomyces cerevisiae S288C: 3 reactions and 4 genes.
The model file names no subsystems; reactions are grouped by the subsystem or pathway that their identifiers have in BiGG, VMH, KEGG or MetaCyc, so a group may be only a fragment of its pathway.

reaction | equation | compartment | EC | gene rule | PMID
R_GALK | ATP + D_Galactose => ADP + alpha D Galactose 1 phosphate + H | cytosol | - | GAL1 | -
Galactose 1 phosphate uridylyltransferase | alpha D Galactose 1 phosphate + H + UTP <=> Diphosphate + UDPgalactose | cytosol | 2.7.7.10, 2.7.7.64 | GAL7 | -
R_GALU | D Glucose 1 phosphate + H + UTP <=> Diphosphate + UDPglucose | cytosol | - | UGP1 or YHL012W | -

Genes: GAL1, GAL7, UGP1, YHL012W

Subsystem: Galactose metabolism